SRR9220777.asm1 (Gibbons-Lab/2021_microbiome_course_data): Amino acids and related molecules
Organism: an organism or community that the file does not name
13 reactions and 9 genes.
The model file names no subsystems; reactions are grouped by the subsystem or pathway that their identifiers have in BiGG, VMH, KEGG or MetaCyc, so a group may be only a fragment of its pathway.

- N2-Acetyl-L-ornithine + H2O -> Acetate + L Ornithine in the cytosol. Acetylornithine deacetylase (EC 3.5.1.14, 3.5.1.16), encoded by k141_21_227. Rhea 15941, 15942; KEGG R00669; MetaNetX MNXR95377.
- Carbamoyl phosphate + L Ornithine <-> L-Citrulline + H+ + Phosphate in the cytosol. Ornithine carbamoyltransferase (EC 2.1.3.3), encoded by k141_12_40. Rhea 19513, 19514; KEGG R01398; MetaNetX MNXR102137.
- N2-Acetyl-L-ornithine + L-Glutamate <-> N-Acetyl-L-glutamate + L Ornithine in the cytosol. Ornithine transacetylase (EC 2.3.1.35), encoded by k141_12_43. Rhea 15349, 15350; KEGG R02282; MetaNetX MNXR102221.
- (R)-2,3-Dihydroxy-3-methylpentanoate -> R 2 Oxo 3 methylpentanoate + H2O in the cytosol. Dihydroxy acid dehydratase  2 3 dihydroxy 3 methylpentanoate, encoded by k141_15_461. MetaNetX MNXR97360.
- H2O + L-Isoleucine + NAD+ <-> R 2 Oxo 3 methylpentanoate + H+ + NADH + Ammonium in the cytosol. Isoleucine dehydrogenase (EC 1.4.1.20, 1.4.1.9), no gene assigned. MetaNetX MNXR100816.
- L-Glutamine + 5-[(5-phospho-1-deoxyribulos-1-ylamino)methylideneamino]-1-(5-phosphoribosyl)imidazole-4-carboxamide -> 5-Amino-1-(5-Phospho-D-ribosyl)imidazole-4-carboxamide + D-erythro-1-(Imidazol-4-yl)glycerol 3-phosphate + L-Glutamate + H+ in the cytosol. Imidazole glycerol 3 phosphate synthase (EC 2.4.2.-, 4.1.3.-), encoded by k141_15_78 or (k141_14_108 and k141_15_78). Rhea 24793, 24794; KEGG R04558; MetaNetX MNXR100811.
- D-erythro-1-(Imidazol-4-yl)glycerol 3-phosphate -> H2O + 3-(Imidazol-4-yl)-2-oxopropyl phosphate in the cytosol. Imidazoleglycerol phosphate dehydratase (EC 4.2.1.19), encoded by k141_14_110. Rhea 11040, 11041; KEGG R03457; MetaNetX MNXR100813.
- L methionine R oxide + Reduced thioredoxin -> H2O + L-Methionine + Oxidized thioredoxin in the cytosol. L methionine R oxide reductase  trdrd, no gene assigned. MetaNetX MNXR101485.
- L Methionine S oxide + Reduced thioredoxin -> H2O + L-Methionine + Oxidized thioredoxin in the cytosol. L methionine S oxide reductase  trdrd (EC 1.8.4.13, 1.8.4.14), no gene assigned. KEGG R02025; MetaNetX MNXR101484.
- H2O + 1-(5-Phosphoribosyl)-AMP -> 1-(5-Phosphoribosyl)-5-[(5-phosphoribosylamino)methylideneamino]imidazole-4-carboxamide in the cytosol. Phosphoribosyl AMP cyclohydrolase (EC 3.5.4.19), encoded by k141_15_79. Rhea 20049, 20050; KEGG R04037; MetaNetX MNXR103154.
- H2O + S-Ribosyl-L-homocysteine -> L-Homocysteine + D-Ribose in the cytosol. 5 deoxyribos 5 ylhomocysteinase (EC 4.4.1.21), no gene assigned. MetaNetX MNXR104027.
- Methanethiol + O-Succinyl-L-homoserine -> H+ + L-Methionine + Succinate in the cytosol. O succinylhomoserine lyase  methanethiol (EC 4.2.99.9), encoded by k141_15_303. MetaNetX MNXR104383.
- L-Cysteine + H2O -> Hydrogen sulfide + Ammonium + Pyruvate in the cytosol. Tryptophanase  L cysteine (EC 4.4.1.1, 4.4.1.28, 4.4.1.8), encoded by k141_15_303. Rhea 24931, 24932; KEGG R00782; MetaNetX MNXR96994.